AGORA2 Shigella flexneri 2850 71: Starch and sucrose metabolism
Organism: Shigella flexneri 2850 71
18 reactions and 11 genes.

1. Amylomaltase (maltotriose) (AMALT1), EC 2.4.1.25
   Maltose + maltotriose → D-glucose + Maltotetraose  (cytosol)
   Genes: BE84_RS23840
   MetaNetX MNXR94163

2. Maltose phosphorylase (MLTP4), EC 2.4.1.8
   Maltose + phosphate ⇌ beta D-Glucose 1-phosphate + D-glucose  (cytosol)
   Genes: BE84_RS07745 and BE84_RS07745
   MetaNetX MNXR93724

3. alpha,alpha-Trehalose:orthophosphate beta-D-glucosyltransferase (TREGLUDR2), EC 2.4.1.64
   phosphate + Trehalose ⇌ beta D-Glucose 1-phosphate + D-glucose  (cytosol)
   Genes: BE84_RS07745 and BE84_RS07745
   MetaNetX MNXR93767

4. Amylomaltase (maltotetraose) (AMALT2), EC 2.4.1.25
   Maltose + Maltotetraose → D-glucose + maltopentaose  (cytosol)
   Genes: BE84_RS23840
   MetaNetX MNXR94164

5. Amylomaltase (maltopentaose) (AMALT3), EC 2.4.1.25
   Maltose + maltopentaose → D-glucose + Maltohexaose  (cytosol)
   Genes: BE84_RS23840
   MetaNetX MNXR94165

6. Amylomaltase (maltohexaose) (AMALT4), EC 2.4.1.25
   Maltose + Maltohexaose → D-glucose + maltoheptaose  (cytosol)
   Genes: BE84_RS23840
   MetaNetX MNXR94166

7. Maltodextrin phosphorylase (maltoheptaose) (MLTP3), EC 2.4.1.1
   maltoheptaose + phosphate ⇌ D-Glucose 1-phosphate + Maltohexaose  (cytosol)
   Genes: BE84_RS23835
   MetaNetX MNXR39736

8. Maltodextrin phosphorylase (maltopentaose) (MLTP1), EC 2.4.1.1
   maltopentaose + phosphate ⇌ D-Glucose 1-phosphate + Maltotetraose  (cytosol)
   Genes: BE84_RS23835
   MetaNetX MNXR83380

9. Maltodextrin phosphorylase (maltohexaose) (MLTP2), EC 2.4.1.1
   Maltohexaose + phosphate ⇌ D-Glucose 1-phosphate + maltopentaose  (cytosol)
   Genes: BE84_RS23835
   MetaNetX MNXR39735

10. 1,4-beta-D-Glucan glucohydrolase, reversible (BGLAr), EC 3.2.1.21
   cellobiose + H2O ⇌ 2 beta D-glucose  (cytosol)
   Genes: BE84_RS12955
   MetaNetX MNXR14507

11. glycogen synthase (ADPGlc) (GLCS1), EC 2.4.1.21
   ADP alpha-D-glucoside(2-) → ADP + Glycogen + H+  (cytosol)
   Genes: BE84_RS23775
   MetaNetX MNXR80378

12. glycogen phosphorylase (GLCP)
   Glycogen + phosphate → D-Glucose 1-phosphate  (cytosol)
   Genes: BE84_RS23835
   MetaNetX MNXR93939

13. Alpha-Glucosidase (MALT), EC 3.2.1.20
   H2O + Maltose → 2 D-glucose  (cytosol)
   Genes: BE84_RS02215
   KEGG R00028; MetaNetX MNXR101350

14. maltose O-acetyltransferase (MALTATr), EC 2.3.1.79
   Acetyl-CoA + Maltose ⇌ Acetyl-maltose + CoA  (cytosol)
   Genes: BE84_RS03915
   MetaNetX MNXR3392

15. trehalose-6-phosphate hydrolase (TRE6PH), EC 3.2.1.93
   H2O + alpha,alpha-Trehalose 6-phosphate → D-Glucose 6-phosphate + D-glucose  (cytosol)
   Genes: BE84_RS24640
   MetaNetX MNXR93690

16. trehalose-phosphatase (TRE6PP), EC 3.1.3.12
   H2O + alpha,alpha-Trehalose 6-phosphate → phosphate + Trehalose  (cytosol)
   Genes: BE84_RS11255
   MetaNetX MNXR5121

17. Alpha, Alpha-Trehalase (TREH), EC 3.2.1.28
   H2O + Trehalose → 2 D-glucose  (cytosol)
   Genes: BE84_RS23185
   KEGG R06103; MetaNetX MNXR95163

18. UDPglucose Pyrophosphohydrolase (UDPGP), EC 3.6.1.45, 3.6.1.8, 3.6.1.9
   H2O + UDPglucose → D-Glucose 1-phosphate + 2 H+ + UMP  (cytosol)
   Genes: BE84_RS03805
   KEGG R00287; MetaNetX MNXR105070

Genes: BE84_RS23840, BE84_RS12955, BE84_RS23835, BE84_RS23775, BE84_RS02215, BE84_RS03915, BE84_RS07745, BE84_RS24640, BE84_RS11255, BE84_RS23185, BE84_RS03805